De Novo Triacylglycerol Biosynthesis TG(16:1(9Z)/20:2(11Z,14Z)/24:0) (SMP0089703, PW090723)

Organism: Rattus norvegicus
Category: Metabolic

Description:
A triglyceride (TG, triacylglycerol, TAG, or triacylglyceride) is an ester derived from glycerol and three fatty acids. Triglycerides are the main constituents of body fat in humans and other animals, as well as vegetable fat. They are also present in the blood to enable the bidirectional transference of adipose fat and blood glucose from the liver, and are a major component of human skin oils (Wikipedia). De novo biosynthesis of triglycerides is also known as the phosphatidic acid pathway, and it is mainly associated with the liver and adipose tissue. All membrane-localized enzymes are coloured dark green in the image. First, dihydroxyacetone phosphate (or glycerone phosphate) from glycolysis is used by the cytosolic enzyme glycerol-3-phosphate dehydrogenase [NAD(+)] to synthesize sn-glycerol 3-phosphate. Second, the mitochondrial outer membrane enzyme glycerol-3-phosphate acyltransferase esterifies an acyl-group to the sn-1 position of sn-glycerol 3-phosphate to form 1-acyl-sn-glycerol 3-phosphate (lysophosphatidic acid or LPA). The next three steps are localized to the endoplasmic reticulum membrane. The enzyme 1-acyl-sn-glycerol-3-phosphate acyltransferase converts LPA into phosphatidic acid (1,2-diacyl-sn-glycerol 3-phosphate) by esterifying an acyl-group to the sn-2 position of the glycerol backbone. Next, magnesium-dependent phosphatidate phosphatase catalyzes the conversion of phosphatidic acid into diacylglycerol. Last, the enzyme diacylglycerol O-acyltransferase synthesizes triacylglycerol from diacylglycerol and a fatty acyl-CoA.

Reactions:
1. NADH + Dihydroxyacetone phosphate + Hydrogen Ion => NAD + Glycerol 3-phosphate; enzyme: Glycerol-3-phosphate dehydrogenase [NAD(+)], cytoplasmic (Gpd1l)
2. Palmitoleyl-CoA + Glycerol 3-phosphate => Coenzyme A + LPA(16:1(9Z)/0:0); enzyme: Glycerol-3-phosphate acyltransferase 2, mitochondrial (Gpat2)
3. Transport: LPA(16:1(9Z)/0:0) [Mitochondrial Outer Membrane] => LPA(16:1(9Z)/0:0) [Endoplasmic Reticulum Membrane]
4. LPA(16:1(9Z)/0:0) + Eicosadienoyl-CoA => Coenzyme A + PA(16:1(9Z)/20:2(11Z,14Z)); enzyme: 1-acylglycerol-3-phosphate O-acyltransferase 1
5. Water + PA(16:1(9Z)/20:2(11Z,14Z)) => DG(16:1(9Z)/20:2(11Z,14Z)/0:0) + Phosphate; enzyme: Lipin 2
6. DG(16:1(9Z)/20:2(11Z,14Z)/0:0) + Tetracosanoyl-CoA => Coenzyme A + TG(16:1(9Z)/20:2(11Z,14Z)/24:0); enzyme: Diacylglycerol O-acyltransferase (Dgat1)

Linked pathways:
Glycolysis via Dihydroxyacetone phosphate

Proteins:
Glycerol-3-phosphate dehydrogenase [NAD(+)] (Gpd1l, D3ZAP9); Glycerol-3-phosphate acyltransferase 2, mitochondrial (Gpat2, D3ZI76); 1-acylglycerol-3-phosphate O-acyltransferase 1; Lipin 2; Diacylglycerol O-acyltransferase 1 (Dgat1, Q9ERM3)

Metabolites:
Coenzyme A; DG(16:1(9Z)/20:2(11Z,14Z)/0:0); Dihydroxyacetone phosphate; Eicosadienoyl-CoA; Glycerol 3-phosphate; Hydrogen Ion; LPA(16:1(9Z)/0:0); NAD; NADH; PA(16:1(9Z)/20:2(11Z,14Z)); Palmitoleyl-CoA; Phosphate; TG(16:1(9Z)/20:2(11Z,14Z)/24:0); Tetracosanoyl-CoA; Water